One subsystem of mcadre_results (LewisLabUCSD/iCHO3K), a genome-scale metabolic model of Homo sapiens: 8 reactions and 3 genes.

1. Itaconate--CoA ligase (GDP-forming), mitochondrial, EC 6.2.1.4
   CoA + GTP + Itaconate <-> GDP + Itaconyl-CoA + Phosphate  (mitochondrion)
   Genes: SUCLG1 and SUCLG2

2. L-Citramalyl-CoA hydro-lyase, mitochondrial, EC 4.2.1.56
   H2O + Itaconyl-CoA <-> L-Citramalyl-CoA  (mitochondrion)

3. L-Citramalyl-CoA pyruvate-lyase, EC 4.1.3.25
   L-Citramalyl-CoA -> Acetyl-CoA + Pyruvate  (mitochondrion)

4. methylglutaconase, mitochondrial
   L-Citramalyl-CoA <-> H2O + Mesaconyl-CoA  (mitochondrion)

5. mesaconate--CoA ligase (ADP-forming), mitochondrial
   ATP + CoA + Mesaconate <-> ADP + Mesaconyl-CoA + Phosphate  (mitochondrion)
   Genes: SUCLG1 and SUCLA2

6. mesaconate--CoA ligase (GDP-forming)
   CoA + GTP + Mesaconate <-> GDP + Mesaconyl-CoA + Phosphate  (mitochondrion)
   Genes: SUCLG1 and SUCLG2

7. Mesaconyl-CoA pyruvate-lyase
   H2O + Mesaconyl-CoA -> Acetyl-CoA + Pyruvate  (mitochondrion)

8. Itaconate--CoA ligase (ADP-forming), mitochondrial, EC 6.2.1.5
   ATP + CoA + Itaconate <-> ADP + Itaconyl-CoA + Phosphate  (mitochondrion)
   Genes: SUCLG1 and SUCLA2

Genes: SUCLG1, SUCLG2, SUCLA2

Subsystem: C5-Branched dibasic acid metabolism